# Cardiolipin Biosynthesis CL(20:5(5Z,8Z,11Z,14Z,17Z)/16:1(9Z)/16:1(9Z)/16:0) (SMP0236588)

Organism: Homo sapiens
Category: Metabolite Pathway / Metabolic

## Reactions among these elements
1. Dihydroxyacetone phosphate + NADH => Glycerol 3-phosphate + NAD; catalysed by Glycerol-3-phosphate dehydrogenase [NAD(+)], cytoplasmic (GPD1)
2. Eicosapentaenoyl-CoA + Glycerol 3-phosphate => Coenzyme A + LysoPA(20:5(5Z,8Z,11Z,14Z,17Z)/0:0); catalysed by Glycerol-3-phosphate acyltransferase (GPAM)

## Proteins
Glycerol-3-phosphate dehydrogenase [NAD(+)], cytoplasmic (GPD1, P21695); 1-Acyl-sn-glycerol-3-phosphate acyltransferase epsilon (AGPAT5, Q9NUQ2); Phosphatidate cytidylyltransferase 2 (CDS2, O95674); CDP-diacylglycerol--glycerol-3-phosphate 3-phosphatidyltransferase, mitochondrial (PGS1, Q32NB8); Phosphatidylglycerophosphatase and protein-tyrosine phosphatase 1 (PTPMT1, Q8WUK0); Cardiolipin synthase (CRLS1, Q9UJA2); Glycerol-3-phosphate acyltransferase

## Genes in the diagram
GPAM

## Metabolites
CDP-DG(16:1(9Z)/16:0); Coenzyme A; Cytidine monophosphate; Cytidine triphosphate; Dihydroxyacetone phosphate; Eicosapentaenoyl-CoA; Glycerol 3-phosphate; Hydrogen Ion; LysoPA(20:5(5Z,8Z,11Z,14Z,17Z)/0:0); NAD; NADH; PA(20:5(5Z,8Z,11Z,14Z,17Z)/16:1(9Z)); Palmitoleyl-CoA; PG(16:0/16:0); Phosphate; Pyrophosphate; Water

## Summary
Cardiolipin (CL) is an important component of the inner mitochondrial membrane where it constitutes about 20% of the total lipid composition. It is essential for the optimal function of numerous enzymes that are involved in mitochondrial energy metabolism (Wikipedia). Cardiolipin biosynthesis occurs mainly in the mitochondria, but there also exists an alternative synthesis route for CDP-diacylglycerol that takes place in the endoplasmic reticulum. This second route may supplement this pathway. All membrane-localized enzymes are coloured dark green in the image. First, dihydroxyacetone phosphate (or glycerone phosphate) from glycolysis is used by the cytosolic enzyme glycerol-3-phosphate dehydrogenase [NAD(+)] to synthesize sn-glycerol 3-phosphate. Second, the mitochondrial outer membrane enzyme glycerol-3-phosphate acyltransferase esterifies an acyl-group to the sn-1 position of sn-glycerol 3-phosphate to form 1-acyl-sn-glycerol 3-phosphate (lysophosphatidic acid or LPA). Third, the enzyme 1-acyl-sn-glycerol-3-phosphate acyltransferase converts LPA into phosphatidic acid (PA or 1,2-diacyl-sn-glycerol 3-phosphate) by esterifying an acyl-group to the sn-2 position of the glycerol backbone. PA is then transferred to the inner mitochondrial membrane to continue cardiolipin synthesis. Fourth, magnesium-dependent phosphatidate cytidylyltransferase catalyzes the conversion of PA into CDP-diacylglycerol. Fifth, CDP-diacylglycerol--glycerol-3-phosphate 3-phosphatidyltransferase synthesizes phosphatidylglycerophosphate (PGP). Sixth, phosphatidylglycerophosphatase and protein-tyrosine phosphatase dephosphorylates PGP to form phosphatidylglycerol (PG). Last, cardiolipin synthase catalyzes the synthesis of cardiolipin by transferring a phosphatidyl group from a second CDP-diacylglycerol to PG. It requires a divalent metal cation cofactor.

## References
PMID 16678169, PMID 21173190, PMID 22409430, PMID 18238778, PMID 16460752, PMID 24549054, PMID 7772607, PMID 14702039, PMID 17974005